Pathway: Metabolic pathways - 'Prunus avium' virescence phytoplasma
KEGG pathway pavv01100
Organism: 'Prunus avium' virescence phytoplasma (Prokaryotes > Bacteria > Mycoplasmatota > Phytoplasma)
Genes are placed on KEGG's reference pathway by orthology. The organism may not use every step.
Only part of this genome's gene assignments is listed here.
Class: Pathway map

Reactions:
- Phosphoenolpyruvate <=> Pyruvate. ATP + Pyruvate <=> ADP + Phosphoenolpyruvate (R00200, EC 2.7.1.40). Catalysed by pyruvate kinase: pyk (JNO41_01475).
- L-Glutamate <=> L-Glutamyl-tRNA(Glu). tRNA(Glu) + L-Glutamate + ATP <=> L-Glutamyl-tRNA(Glu) + Diphosphate + AMP (R05578, EC 6.1.1.24). Catalysed by nondiscriminating glutamyl-tRNA synthetase: gltX (JNO41_01015).
- Glycine <=> Ammonia. Glycine + Tetrahydrofolate + NAD+ <=> 5,10-Methylenetetrahydrofolate + Ammonia + CO2 + NADH + H+ (R01221, EC 1.4.1.27). Catalysed by dihydrolipoyl dehydrogenase: lpdA (JNO41_02245).
- Enzyme N6-(dihydrolipoyl)lysine <=> Enzyme N6-(lipoyl)lysine. Enzyme N6-(dihydrolipoyl)lysine + NAD+ <=> Enzyme N6-(lipoyl)lysine + NADH + H+ (R07618, EC 1.8.1.4). Catalysed by dihydrolipoyl dehydrogenase: lpdA.
- Acetyl phosphate <=> Acetyl-CoA. Acetyl-CoA + Orthophosphate <=> CoA + Acetyl phosphate (R00230, EC 2.3.1.8). Catalysed by putative phosphotransacetylase: pduL (JNO41_00600).
- Dihydrolipoylprotein <=> Lipoylprotein. Dihydrolipoylprotein + NAD+ <=> Lipoylprotein + NADH + H+ (R03815, EC 1.8.1.4). Catalysed by dihydrolipoyl dehydrogenase: lpdA.
- 2-Oxoadipate <=> Glutaryl-CoA. 2-Oxoadipate + CoA + NAD+ <=> Glutaryl-CoA + CO2 + NADH + H+ (R01933, EC 1.2.1.-). Catalysed by dihydrolipoyl dehydrogenase: lpdA.
- Propanoyl-CoA <=> Propanoyl phosphate. Propanoyl-CoA + Orthophosphate <=> Propanoyl phosphate + CoA (R00921, EC 2.3.1.8). Catalysed by putative phosphotransacetylase: pduL.
- Pyruvate <=> Acetyl-CoA. Pyruvate + CoA + NAD+ <=> Acetyl-CoA + CO2 + NADH + H+ (R00209, EC 1.2.1.104). Catalysed by dihydrolipoyl dehydrogenase: lpdA.
- Phosphoenolpyruvate <=> Pyruvate. Nucleoside triphosphate + Pyruvate <=> NDP + Phosphoenolpyruvate (R02320, EC 2.7.1.40). Catalysed by pyruvate kinase: pyk.
- 2-Oxoglutarate <=> Succinyl-CoA. 2-Oxoglutarate + CoA + NAD+ <=> Succinyl-CoA + CO2 + NADH + H+ (R08549, EC 1.2.1.105). Catalysed by dihydrolipoyl dehydrogenase: lpdA.
- GDP <=> GTP. GTP + Pyruvate <=> GDP + Phosphoenolpyruvate (R00430, EC 2.7.1.40). Catalysed by pyruvate kinase: pyk.
- dATP <=> dADP. dATP + Pyruvate <=> dADP + Phosphoenolpyruvate (R01138, EC 2.7.1.40). Catalysed by pyruvate kinase: pyk.
- dGDP <=> dGTP. dGTP + Pyruvate <=> dGDP + Phosphoenolpyruvate (R01858, EC 2.7.1.40). Catalysed by pyruvate kinase: pyk.
- Glutaminyl-tRNA <=> L-Glutamine. ATP + L-Glutamine + tRNA(Gln) <=> AMP + Diphosphate + Glutaminyl-tRNA (R03652, EC 6.1.1.18). Catalysed by glutaminyl-tRNA synthetase: glnS (JNO41_00970).
- L-Glutamyl-tRNA(Gln) <=> L-Glutamate. ATP + L-Glutamate + tRNA(Gln) <=> AMP + Diphosphate + L-Glutamyl-tRNA(Gln) (R03651, EC 6.1.1.24). Catalysed by nondiscriminating glutamyl-tRNA synthetase: gltX.
